Ethylbenzene degradation in Methylobacterium populi (strain ATCC BAA-705 / NCIMB 13946 / BJ001)
Subsystem of Path2Models BMID000000140864, a genome-scale metabolic model of Methylobacterium populi (strain ATCC BAA-705 / NCIMB 13946 / BJ001). It holds 1 reaction and 1 gene.
The model assigns no subsystems; reactions are grouped by the KEGG pathway of their KEGG reaction, so a group may be only a fragment of its pathway. Arrows are two-way because the pipeline did not curate directions.

1. R05440 (MNXR16109_i), EC 1.14.12.-
   H(+) + NADH(2-) + ethylbenzene + dioxygen <=> cis-1,2-dihydro-3-ethylcatechol + NAD(+)  (intracellular)
   Genes: MPOP_RS04585